Model Exported from COBRA Toolbox (hongzhonglu/yeast_GEM_multi_omics_analysis): Pantothenate and coa biosynthesis
Organism: Saccharomyces cerevisiae S288C
9 reactions and 10 genes.

1. 2-dehydropantoate 2-reductase
   2-dehydropantoate + H+ + NADPH -> (R)-pantoate + NADP(+)  (cytoplasm)
   Genes: PAN5 [YHR063C]

2. pantothenate synthase
   (R)-pantoate + ATP + beta-alanine -> (R)-pantothenate + AMP + diphosphate + H+  (cytoplasm)
   Genes: PAN6 [YIL145C]

3. pantothenate kinase
   (R)-pantothenate + ATP -> (R)-4'-phosphopantothenic acid + ADP + H+  (cytoplasm)
   Genes: CAB1 [YDR531W]

4. phosphopantothenate-cysteine ligase
   (R)-4'-phosphopantothenic acid + CTP + L-cysteine -> CMP + diphosphate + H+ + N-[(R)-4-phosphonopantothenoyl]-L-cysteine  (cytoplasm)
   Genes: CAB2 [YIL083C]

5. phosphopantothenoylcysteine decarboxylase
   H+ + N-[(R)-4-phosphonopantothenoyl]-L-cysteine -> CO2 + pantetheine 4'-phosphate  (cytoplasm)
   Genes: CAB3 [YKL088W] and SIS2 [YKR072C] and VHS3 [YOR054C]

6. pantetheine-phosphate adenylyltransferase
   ATP + H+ + pantetheine 4'-phosphate -> 3'-dephospho-CoA + diphosphate  (cytoplasm)
   Genes: CAB4 [YGR277C]

7. dephospho-CoA kinase
   3'-dephospho-CoA + ATP -> ADP + CoA + H+  (cytoplasm)
   Genes: CAB5 [YDR196C]

8. 3-methyl-2-oxobutanoate hydroxymethyltransferase
   3-methyl-2-oxobutanoate + 5,10-methylenetetrahydrofolate + H2O -> 2-dehydropantoate + THF  (cytoplasm)
   Genes: ECM31 [YBR176W]

9. panthetheine-phosphate adenylyltransferase
   ATP + H+ + pantetheine 4'-phosphate -> 3'-dephospho-CoA + diphosphate  (cytoplasm)